One subsystem of 387661.0 (lanl/friendlyNets), a genome-scale metabolic model of Parabacteroides johnsonii: 24 reactions and 23 genes.
The model file names no subsystems; reactions are grouped by the subsystem or pathway that their identifiers have in BiGG, VMH, KEGG or MetaCyc, so a group may be only a fragment of its pathway.

reaction | equation | compartment | EC | gene rule | PMID
ATP:L-aspartate 4-phosphotransferase | ATP + L-Aspartate <-> 4-Phospho-L-aspartate + ADP | cytosol | 2.7.2.4 | UEA92362.1 or UEA91243.1 or UEA89231.1 | -
L-Aspartate-4-semialdehyde:NADP+ oxidoreductase (phosphorylating) | NADPH + H+ + 4-Phospho-L-aspartate -> NADP + Phosphate + L-Aspartate4-semialdehyde | cytosol | 1.2.1.11 | UEA89928.1 | -
L-Homoserine:NAD+ oxidoreductase | L-Homoserine + NAD <-> NADH + H+ + L-Aspartate4-semialdehyde | cytosol | 1.1.1.3 | UEA92362.1 | -
L-Homoserine:NADP+ oxidoreductase | NADP + L-Homoserine <-> NADPH + H+ + L-Aspartate4-semialdehyde | cytosol | 1.1.1.3 | UEA92362.1 | -
ATP:(R)-glycerate 3-phosphotransferase | Glycerate + ATP -> 3-Phosphoglycerate + ADP + H+ | cytosol | 2.7.1.31 | UEA91610.1 | -
3-Phospho-D-glycerate:NAD+ 2-oxidoreductase | NAD + 3-Phosphoglycerate <-> 3-Phosphonooxypyruvate + NADH + H+ | cytosol | 1.1.1.95 | UEA89100.1 | -
3-Phosphoserine:2-oxoglutarate aminotransferase | 2-Oxoglutarate + phosphoserine <-> L-Glutamate + 3-Phosphonooxypyruvate | cytosol | 2.6.1.52 | UEA89101.1 | -
D-Glycerate:NADP+ 2-oxidoreductase | NADP + Glycerate <-> Hydroxypyruvate + NADPH + H+ | cytosol | 1.1.1.79, 1.1.1.81 | UEA92407.1 or UEA90101.1 | -
D-Glycerate:NAD+ 2-oxidoreductase | NAD + Glycerate <-> NADH + H+ + Hydroxypyruvate | cytosol | 1.1.1.26, 1.1.1.29, 1.1.1.81 | UEA92407.1 or UEA90101.1 | -
O-phospho-L-serine phosphohydrolase | phosphoserine + H2O -> Phosphate + L-Serine | cytosol | 3.1.3.3 | UEA92030.1 | -
L-serine ammonia-lyase | L-Serine -> Pyruvate + NH3 | cytosol | 4.2.1.13, 4.3.1.17, 4.3.1.19 | UEA91834.1 and UEA91834.1 | -
5,10-Methylenetetrahydrofolate:glycine hydroxymethyltransferase | H2O + Glycine + 5-10-Methylenetetrahydrofolate <-> Tetrahydrofolate + L-Serine | cytosol | 2.1.2.1 | UEA92058.1 | -
L-serine hydro-lyase [adding 1-C-(indol-3-yl)glycerol 3-phosphate; L-tryptophan and glyceraldehyde-3-phosphate-forming] | L-Serine + Indoleglycerol phosphate -> H2O + L-Tryptophan + Glyceraldehyde3-phosphate | cytosol | 4.2.1.20 | UEA91409.1 and UEA91403.1 | -
L-serine hydro-lyase (adding homocysteine; L-cystathionine-forming) | L-Serine + Homocysteine -> H2O + (2R)-2-azaniumyl-4-{[(2R)-2-azaniumyl-2-carboxylatoethyl]sulfanyl}butanoate | cytosol | 4.2.1.22 | - | -
S-aminomethyldihydrolipoylprotein:(6S)-tetrahydrofolate aminomethyltransferase (ammonia-forming) | Tetrahydrofolate + S-Aminomethyldihydrolipoylprotein -> NH3 + 5-10-Methylenetetrahydrofolate + Dihydrolipolprotein | cytosol | 2.1.2.10 | UEA90056.1 and UEA92385.1 | -
dihydrolipoylprotein:NAD+ oxidoreductase | Dihydrolipolprotein + NAD <-> Lipoylprotein + NADH + H+ | cytosol | 1.8.1.4 | UEA90179.1 | -
glycine:lipoylprotein oxidoreductase (decarboxylating and acceptor-aminomethylating) | Glycine + H+ + Lipoylprotein -> S-Aminomethyldihydrolipoylprotein + CO2 | cytosol | 1.4.4.2 | UEA89149.1 | -
O-phospho-L-homoserine phosphate-lyase (adding water;L-threonine-forming) | O-Phospho-L-homoserine + H2O -> Phosphate + L-Threonine | cytosol | 4.2.3.1, 4.2.99.2 | UEA92364.1 | -
L-Threonine:NAD+ oxidoreductase | NAD + L-Threonine <-> L-2-Amino-acetoacetate + NADH + H+ | cytosol | 1.1.1.103 | UEA92325.1 | -
L-threonine acetaldehyde-lyase (glycine-forming) | L-Threonine <-> Glycine + Acetaldehyde | cytosol | 4.1.2.5 | UEA89031.1 | -
L-Allothreonine acetaldehyde-lyase | L-Allothreonine <-> Glycine + Acetaldehyde | cytosol | 4.1.2.48, 4.1.2.49, 4.1.2.5 | UEA89031.1 | -
Acetyl-CoA:glycine C-acetyltransferase | Acetyl-CoA + Glycine -> CoA + L-2-Amino-acetoacetate | cytosol | 2.3.1.29 | UEA92326.1 | -
Succinyl-CoA:glycine C-succinyl-transferase(decarboxylating) | Glycine + H+ + Succinyl-CoA -> CoA + CO2 + 5-Aminolevulinate | cytosol | 2.3.1.37 | - | -
choline dehydrogenase | NAD + Choline <-> Betaine aldehyde + NADH + H+ | cytosol | 1.1.1.1 | UEA90985.1 | -

Genes: UEA91834.1, UEA90179.1, UEA92362.1, UEA91243.1, UEA89231.1, UEA91610.1, UEA92058.1, UEA89928.1, UEA92407.1, UEA90101.1, UEA92030.1, UEA92364.1, UEA89149.1, UEA89100.1, UEA90056.1, UEA92385.1, UEA92325.1, UEA89031.1, UEA90985.1, UEA91409.1, UEA91403.1, UEA92326.1, UEA89101.1

Subsystem: Glycine, serine and threonine metabolism